CFT073 (PaulineGHG/aucomana): 3,8-divinyl-chlorophyllide a biosynthesis II (anaerobic)
Organism: an organism or community that the file does not name
4 reactions and 8 genes.

1. Mg-protoporphyrin IX magnesium-lyase
   ATP + protoporphyrin IX + Mg2+ + H2O -> 3 H+ + Mg-protoporphyrin + phosphate + ADP  (cytosol)
   Genes: (c4687) or (c2813) or (c1773)

2. S-adenosyl-L-methionine:magnesium-protoporphyrin-IX
   Mg-protoporphyrin + S-adenosyl-L-methionine -> S-adenosyl-L-homocysteine + magnesium-protoporphyrin IX 13-monomethyl ester  (cytosol)
   Genes: c1063

3. Uroporphyrinogen decarboxylase
   uroporphyrinogen-III + 4 H+ -> coproporphyrinogen III + 4 CO2  (cytosol)
   Genes: c4954

4. Putative oxygen independent coproporphyrinogen III oxidase
   2 S-adenosyl-L-methionine + coproporphyrinogen III -> protoporphyrinogen IX + 2 CO2 + 2 L-methionine + 2 5'-deoxyadenosine  (cytosol)
   Genes: (c4816) or (c3541) or (c4314)

Genes: c4816, c3541, c4314, c1063, c4687, c2813, c1773, c4954